One subsystem of 1122992.3 (emmamglass/bacterialvaginosis_interactions), a genome-scale metabolic model of Hoylesella timonensis 4401737 = DSM 22865 = JCM 15640: 3 reactions and 7 genes.
The model file names no subsystems; reactions are grouped by the subsystem or pathway that their identifiers have in BiGG, VMH, KEGG or MetaCyc, so a group may be only a fragment of its pathway.
The model names genes by KEGG entries, such as rdp:RD2015_1133. These are probably homologs, not this organism's own genes.

1. Digalactosyl-diacylglycerol galactohydrolase, EC 3.2.1.22
   2,3-Di-O-acyl-1-O-(6-O-alpha-D-galactosyl-beta-D-galactosyl)-D- glycerol + H2O ⇌ MGDG + alpha-D-Galactose  (cytosol)
   Genes: rdp:RD2015_1133 or alq:C7Y71_002135

2. Phosphatidylglycerol:Membrane-Derived-Oligosaccharide-D-Glucose Glycerophosphotransferase, EC 2.7.8.20
   Diglucosyl-diacylglycerol + Phosphatidylglycerol ⇌ Glycerophosphoglycoglycerolipid + 1,2-Diacyl-sn-glycerol  (cytosol)
   Genes: fbc:FB2170_11251 or fcm:BIW12_12800 or mart:BTR34_17150

3. ATP:1,2-diacylglycerol 3-phosphotransferase, EC 2.7.1.107
   1,2-Diacyl-sn-glycerol + ATP ⇌ 1,2-diacyl-sn-glycerol 3-phosphate + ADP + H+  (cytosol)
   Genes: bfb:VU15_04370 or poc:NCTC13071_01867

Subsystem: Glycerolipid metabolism